TCA cycle in Brevibacillus brevis NBRC 100599 NBRC 100599 47
Subsystem of EMBL GEMs Brevibacillus brevis NBRC 100599 NBRC 100599 47, a genome-scale metabolic model of Brevibacillus brevis NBRC 100599 NBRC 100599 47. It holds 3 reactions and 5 genes.
The model file names no subsystems; reactions are grouped by the subsystem or pathway that their identifiers have in BiGG, VMH, KEGG or MetaCyc, so a group may be only a fragment of its pathway.

1. 2-oxoglutarate synthase (rev) (OOR3r), EC 1.2.7.3
   2-Oxoglutarate + CoA + H+ + Oxidized ferredoxin → CO2 + Succinyl-CoA + Reduced ferredoxin  (cytosol)
   Genes: WP_015891673.1 and WP_015891674.1

2. Pyruvate carboxylase (PC), EC 6.4.1.1
   ATP + Bicarbonate + Pyruvate → ADP + H+ + Oxaloacetate + Phosphate  (cytosol)
   Genes: EL268_RS10835 or WP_015892345.1

3. Pyruvate dehydrogenase (dihydrolipoamide dehydrogenase) reversible (PDHcr), EC 1.8.1.4
   NAD+ + Dihydrolipoamide → H+ + NADH + Lipoamide  (cytosol)
   Genes: WP_015891585.1